One subsystem of output_orthofinder_from_ec042 (PaulineGHG/aucomana), a genome-scale metabolic model of an organism or community that the file does not name: 5 reactions and 7 genes.

reaction | equation | compartment | EC | gene rule | PMID
peptidoglycan synthetase (penicillin-binding protein 3) | 2 ditrans,octacis-undecaprenyldiphospho-N-acetyl-(N-acetylglucosaminyl)muramoyl-L-alanyl-γ-D-isoglutaminyl-N-(β-D-asparaginyl)-L-lysyl-D-alanyl-D-alanine → H+ + a peptidoglycan dimer (E. faeciums) + di-trans,octa-cis-undecaprenyl diphosphate | cytosol | - | (UTI89_C0164) or (UTI89_C0093) | -
penicillin-binding protein 4 [includes: D-alanyl-D-alanine carboxypeptidase; D-alanyl-D-alanine-endopeptidase] | 2 a peptidoglycan dimer (E. faeciums) + H+ → a peptidoglycan tetramer with a D,D cross-link (Enterococcus faecium) + D-alanine | cytosol | - | (UTI89_C0842) or (UTI89_C0634) or (UTI89_C3615) | -
phospho-N-acetylmuramoyl-pentapeptide-transfera se | UDP-N-acetyl-α-D-muramoyl-L-alanyl-γ-D-glutamyl-L-lysyl-D-alanyl-D-alanine + di-trans,octa-cis-undecaprenyl phosphate ⇌ undecaprenyl-diphospho-N-acetylmuramoyl-L-alanyl-γ-D-glutamyl-L-lysyl- D-alanyl-D-alanine + UMP | cytosol | - | UTI89_C0096 | -
UDP-N-acetylglucosamine--N-acetylmuramyl-(penta pe ptide pyrophosphoryl-undecaprenol N-acetylglucosamine transferase | undecaprenyl-diphospho-N-acetylmuramoyl-L-alanyl-γ-D-glutamyl-L-lysyl- D-alanyl-D-alanine + UDP-N-acetyl-α-D-glucosamine → H+ + ditrans,octacis-undecaprenyldiphospho-N-acetyl-(N-acetyl-β-D-glucosaminyl)muramoyl-L-alanyl-γ-D-glutamyl-L-lysyl-D-alanyl-D-alanine + UDP | cytosol | - | UTI89_C0099 | -
peptidoglycan synthetase (penicillin-binding protein 3) | a peptidoglycan with (L-alanyl-γ-D-glutamyl-L-lysyl-D-alanyl-D-alanine) pentapeptide + ditrans,octacis-undecaprenyldiphospho-N-acetyl-(N-acetyl-β-D-glucosaminyl)muramoyl-L-alanyl-γ-D-glutamyl-L-lysyl-D-alanyl-D-alanine → di-trans,octa-cis-undecaprenyl diphosphate + a peptidoglycan with (L-alanyl-γ-D-glutamyl-L-lysyl-D-alanyl-D-alanine) pentapeptide | cytosol | - | (UTI89_C0164) or (UTI89_C0093) | -

Genes: UTI89_C0164, UTI89_C0093, UTI89_C0842, UTI89_C0634, UTI89_C3615, UTI89_C0096, UTI89_C0099

Subsystem: peptidoglycan biosynthesis IV (Enterococcus faecium)